Path2Models BMID000000141564: Thiamine metabolism
Organism: Haemophilus influenzae (strain 10810)
11 reactions and 13 genes.
The model assigns no subsystems; reactions are grouped by the KEGG pathway of their KEGG reaction, so a group may be only a fragment of its pathway. Arrows are two-way because the pipeline did not curate directions.

- H2O + Thiamine ⇌ H(+) + 4-amino-5-hydroxymethyl-2-methylpyrimidine + 5-(2-hydroxyethyl)-4-methylthiazole in the intracellular. Thiamin hydrolase (EC 3.5.99.2), encoded by HIB_04700. KEGG R02133.
- H(+) + ADP + 4-amino-2-methyl-5-phosphonatomethylpyrimidine(2-) ⇌ ATP + 4-amino-5-hydroxymethyl-2-methylpyrimidine in the intracellular. ATP:4-amino-5-hydroxymethyl-2-methylpyrimidine 5-phosphotransferase (EC 2.7.1.49), encoded by HIB_05270 or MetaCyc_GHI0_553_MONOMER. KEGG R03471.
- H(+) + ADP + 4-methyl-5-(2-phosphonatooxyethyl)thiazole(2-) ⇌ ATP + 5-(2-hydroxyethyl)-4-methylthiazole in the intracellular. ATP:4-methyl-5-(2-hydroxyethyl)-thiazole 2-phosphotransferase (EC 2.7.1.50), encoded by HIB_05260 or MetaCyc_GHI0_552_MONOMER. KEGG R04448.
- L-cysteine zwitterion + [Enzyme]-cysteine ⇌ L-alanine zwitterion + [Enzyme]-S-sulfanylcysteine in the intracellular. L-cysteine:[ThiI] sulfurtransferase (EC 2.8.1.7), encoded by HIB_04890. KEGG R07460.
- [Enzyme]-S-sulfanylcysteine + C15813 ⇌ C15814 in the intracellular. R07461, encoded by HIB_16430. KEGG R07461.
- 2-Methyl-4-amino-5-hydroxymethylpyrimidine diphosphate + ADP ⇌ ATP + 4-amino-2-methyl-5-phosphonatomethylpyrimidine(2-) in the intracellular. ATP:4-amino-2-methyl-5-phosphomethylpyrimidine phosphotransferase (EC 2.7.4.7), encoded by HIB_05270 or MetaCyc_GHI0_553_MONOMER. KEGG R04509.
- H(+) + 2-Methyl-4-amino-5-hydroxymethylpyrimidine diphosphate + 4-methyl-5-(2-phosphonatooxyethyl)thiazole(2-) ⇌ diphosphate(3-) + thiamine(1+) monophosphate(2-) in the intracellular. 2-methyl-4-amino-5-hydroxymethylpyrimidine-diphosphate:4-methyl-5-(2-phosphoethyl)-thiazole 2-methyl-4-aminopyridine-5-methenyltransferase (EC 2.5.1.3), encoded by HIB_05280 or MetaCyc_GHI0_554_MONOMER. KEGG R03223.
- ATP + thiamine(1+) monophosphate(2-) ⇌ ADP + Thiamine diphosphate in the intracellular. ATP:thiamin-phosphate phosphotransferase (EC 2.7.4.16), encoded by HIB_14600 or MetaCyc_GHI0_1514_MONOMER. KEGG R00617.
- H2O + Thiamine diphosphate ⇌ H(+) + thiamine(1+) monophosphate(2-) + phosphate in the intracellular. Thiamin diphosphate phosphohydrolase (EC 3.6.1.15), encoded by HIB_14600. KEGG R00615.
- H(+) + pyruvate + D-glyceraldehyde 3-phosphate ⇌ CO(2) + 1-deoxy-D-xylulose 5-phosphate(2-) in the intracellular. 1-Deoxy-D-xylulose-5-phosphate pyruvate-lyase (carboxylating) (EC 2.2.1.7), encoded by HIB_16460 or MetaCyc_GHI0_1700_MONOMER. KEGG R05636.
- 2-(2-carboxy-4-methylthiazol-5-yl)ethyl phosphate ⇌ (R,Z)- 2-(2-carboxy-4-methylthiazol-5(2H)-ylidene)ethyl phosphate in the intracellular. 2-(2-carboxy-4-methylthiazol-5-yl)ethyl phosphate isomerase (EC 5.3.99.10), no gene assigned. KEGG R09977.

Genes: HIB_14600, MetaCyc_GHI0_1514_MONOMER, HIB_04700, HIB_16430, HIB_04890, HIB_05260, MetaCyc_GHI0_552_MONOMER, HIB_05270, MetaCyc_GHI0_553_MONOMER, HIB_05280, MetaCyc_GHI0_554_MONOMER, HIB_16460, MetaCyc_GHI0_1700_MONOMER